GCA_010120595.1 (dienerlab/2026_strain_course): TCA cycle VI (Helicobacter)
Organism: an organism or community that the file does not name
15 reactions and 3 genes.

reaction | equation | compartment | EC | gene rule | PMID
rxn00256_c0: acetyl-CoA:oxaloacetate C-acetyltransferase (thioester-hydrolysing) | H2O + Acetyl-CoA + Oxaloacetate -> H+ + CoA + Citrate | cytosol | 2.3.3.3, 2.3.3.16, 2.3.3.1 | CP038020_1_1811 | -
rxn00973_c0: citrate hydroxymutase | Citrate <-> Isocitrate | cytosol | 4.2.1.3 | CP038020_1_1812 | -
rxn00198_c0: Isocitrate:NADP+ oxidoreductase (decarboxylating) | NADP + Isocitrate -> CO2 + NADPH + 2-Oxoglutarate | cytosol | 1.1.1.42 | CP038020_1_1810 | -
rxn01387_c0: Isocitrate:NADP+ oxidoreductase (decarboxylating) | NADP + Isocitrate <-> H+ + NADPH + Oxalosuccinate | cytosol | 1.1.1.42 | CP038020_1_1810 | -
rxn00199_c0: oxalosuccinate carboxy-lyase (2-oxoglutarate-forming) | H+ + Oxalosuccinate -> CO2 + 2-Oxoglutarate | cytosol | 1.1.1.42 | CP038020_1_1810 | -
rxn15278_c0: Isocitrate:NADP+ oxidoreductase | NADP + D-threo-Isocitric acid <-> H+ + NADPH + Oxalosuccinate | cytosol | 1.1.1.42 | CP038020_1_1810 | -
rxn15279_c0: Isocitrate:NADP+ oxidoreductase | NADP + D-erythro-Isocitric acid <-> H+ + NADPH + Oxalosuccinate | cytosol | 1.1.1.42 | CP038020_1_1810 | -
rxn01388_c0: isocitrate hydro-lyase (cis-aconitate-forming) | Isocitrate <-> H2O + cis-Aconitate | cytosol | 4.2.1.3 | CP038020_1_1812 | -
rxn00974_c0: citrate hydro-lyase (cis-aconitate-forming) | Citrate <-> H2O + cis-Aconitate | cytosol | 4.2.1.3 | CP038020_1_1812 | -
rxn15280_c0: isocitrate hydro-lyase (cis-aconitate-forming) | D-threo-Isocitric acid <-> H2O + cis-Aconitate | cytosol | 4.2.1.3 | CP038020_1_1812 | -
rxn15281_c0: isocitrate hydro-lyase (cis-aconitate-forming) | D-erythro-Isocitric acid <-> H2O + cis-Aconitate | cytosol | 4.2.1.3 | CP038020_1_1812 | -
rxn15171_c0: citrate hydroxymutase | Citrate <-> D-threo-Isocitric acid | cytosol | 4.2.1.3 | CP038020_1_1812 | -
rxn15022_c0: Isocitrate:NADP+ oxidoreductase (decarboxylating) | NADP + D-threo-Isocitric acid -> CO2 + NADPH + 2-Oxoglutarate | cytosol | 1.1.1.42 | CP038020_1_1810 | -
rxn15172_c0: citrate hydroxymutase | Citrate <-> D-erythro-Isocitric acid | cytosol | 4.2.1.3 | CP038020_1_1812 | -
rxn15023_c0: Isocitrate:NADP+ oxidoreductase (decarboxylating) | NADP + D-erythro-Isocitric acid -> CO2 + NADPH + 2-Oxoglutarate | cytosol | 1.1.1.42 | CP038020_1_1810 | -

Genes: CP038020_1_1810, CP038020_1_1811, CP038020_1_1812